Glycerophospholipid metabolism in Escherichia coli DEC9C (part 1 of 2)
Subsystem of AGORA2 Escherichia coli DEC9C, a genome-scale metabolic model of Escherichia coli DEC9C, version 2.01. It holds 205 reactions and 75 genes.

1. CDPcholine:1-alkenyl-2-acylglycerol cholinephosphotransferase
   1-Alkenyl-2-acylglycerol + CDPcholine <=> Choline plasmalogen + CMP + proton  (cytosol)
   Genes: WP_001297350.1

2. Acetyl-CoA:1-alkyl-sn-glycero-3-phosphate 2-O-acetyltransferase
   1-alkyl-sn-glycerol 3-phosphate(1-) + Acetyl-CoA + proton <=> 2-Acetyl-1-alkyl-sn-glycero-3-phosphate + Coenzyme A  (cytosol)
   Genes: BD56_RS14425 or WP_000989414.1

3. 14-methyl-hexa-decanoyl-ACP[acyl-carrier-protein] transferase, EC 2.3.1.180
   14-methyl-hexa-decanoyl-ACP + Coenzyme A <=> acyl carrier protein + fa12coa,Anteiso-C17:0 CoA Anteisoheptadecanoyl-CoA  (cytosol)
   Genes: WP_000191354.1 or BD56_RS18070

4. 2-methylbutanoyl-CoA[acyl-carrier-protein] transferase, EC 2.3.1.180
   2-methylbutanoyl-CoA(4-) + acyl carrier protein <=> 2-methylbutanoyl-ACP,2-methylbutyryl-ACP + Coenzyme A  (cytosol)
   Genes: BD56_RS18070 or WP_000191354.1

5. 12-methyl-tetra-decanoyl-ACP[acyl-carrier-protein] transferase, EC 2.3.1.180
   12-methyl-tetra-decanoyl-ACP + Coenzyme A <=> acyl carrier protein + fa4coa,Anteiso-C15:0 CoA Anteisopentadecanoyl-CoA  (cytosol)
   Genes: BD56_RS18070 or WP_000191354.1

6. 2-methylpropionyl-CoA[acyl-carrier-protein] transferase, EC 2.3.1.180
   acyl carrier protein + isobutyryl-CoA(4-) <=> 2-methylpropionyl-ACP,isobutyryl-ACP + Coenzyme A  (cytosol)
   Genes: BD56_RS18070 or WP_000191354.1

7. 14-methyl-pentadecanoyl-ACP[acyl-carrier-protein] transferase, EC 2.3.1.180
   14-methyl-pentadecanoyl-ACP + Coenzyme A <=> acyl carrier protein + fa6coa,Iso-C16:0 CoA Isohexadecanoyl-CoA  (cytosol)
   Genes: WP_000191354.1 or BD56_RS18070

8. 15-methyl-hexa-decanoyl-ACP[acyl-carrier-protein] transferase, EC 2.3.1.180
   15-methyl-hexa-decanoyl-ACP + Coenzyme A <=> acyl carrier protein + fa11coa, Iso-C17:0 CoA Isoheptadecanoyl-CoA  (cytosol)
   Genes: BD56_RS18070 or WP_000191354.1

9. 13-methyl-tetra-decanoyl-ACP[acyl-carrier-protein] transferase, EC 2.3.1.180
   13-methyl-tetra-decanoyl-ACP + Coenzyme A <=> acyl carrier protein + fa3coa,Iso-C15:0 CoA Isopentadecanoyl-CoA  (cytosol)
   Genes: BD56_RS18070 or WP_000191354.1

10. 12-methyl-tridecanoyl-ACP[acyl-carrier-protein] transferase, EC 2.3.1.180
   12-methyl-tridecanoyl-ACP + Coenzyme A <=> acyl carrier protein + fa1coa,Iso-C14:0 CoA Isotetradecanoyl-CoA  (cytosol)
   Genes: WP_000191354.1 or BD56_RS18070

11. 3-methylbutanoyl-CoA[acyl-carrier-protein] transferase, EC 2.3.1.180
   acyl carrier protein + Isovaleryl-CoA <=> 3-methylbutanoyl-ACP,isovaleryl-ACP + Coenzyme A  (cytosol)
   Genes: BD56_RS18070 or WP_000191354.1

12. hexadecanoyl-ACP[acyl-carrier-protein] transferase, EC 2.3.1.180
   Coenzyme A + Palmitoyl-ACP (n-C16:0ACP) <=> acyl carrier protein + Palmitoyl-CoA (n-C16:0CoA)  (cytosol)
   Genes: WP_000191354.1 or BD56_RS18070

13. stearyl-ACP[acyl-carrier-protein] transferase, EC 2.3.1.180
   Coenzyme A + Octadecanoyl-ACP (n-C18:0ACP) <=> acyl carrier protein + Stearoyl-CoA (n-C18:0CoA)  (cytosol)
   Genes: BD56_RS18070 or WP_000191354.1

14. tetradecanoyl-ACP[acyl-carrier-protein] transferase, EC 2.3.1.180
   Coenzyme A + Myristoyl-ACP (n-C14:0ACP) <=> acyl carrier protein + Tetradecanoyl-CoA (n-C14:0CoA)  (cytosol)
   Genes: WP_000191354.1 or BD56_RS18070

15. myristoyl-1-acylglycerol-3-phosphate O-acyltransferase, EC 2.3.1.51
   1-tetradecanoyl-sn-glycerol 3-phosphate + Tetradecanoyl-CoA (n-C14:0CoA) => Coenzyme A + 1,2-ditetradecanoyl-sn-glycerol 3-phosphate  (cytosol)
   Genes: WP_000965712.1 or BD56_RS07115 or WP_001162818.1

16. CDP-diacylglycerol synthetase (n-C14:0), EC 2.7.7.41
   CTP + proton + 1,2-ditetradecanoyl-sn-glycerol 3-phosphate => CDP-1,2-ditetradecanoylglycerol + Diphosphate  (cytosol)
   Genes: BD56_RS22970 or WP_000922446.1 or BD56_RS16560

17. CDP-Diacylglycerol pyrophostatase (n-C14:0), EC 3.6.1.26
   CDP-1,2-ditetradecanoylglycerol + Water => CMP + 2 proton + 1,2-ditetradecanoyl-sn-glycerol 3-phosphate  (cytosol)
   Genes: WP_000708994.1 or BD56_RS04215

18. Phosphatidylglycerol synthase (n-C14:0), EC 2.7.8.5
   CDP-1,2-ditetradecanoylglycerol + Glycerol 3-phosphate => CMP + proton + Phosphatidylglycerophosphate (ditetradecanoyl, n-C14:0)  (cytosol)
   Genes: BD56_RS13570 or BD56_RS16565 or WP_001160187.1

19. phosphatidylglycerol phosphate phosphatase (n-C14:0), EC 3.1.3.27
   Water + Phosphatidylglycerophosphate (ditetradecanoyl, n-C14:0) => Phosphatidylglycerol (ditetradecanoyl, n-C14:0) + hydrogenphosphate  (cytosol)
   Genes: (BD56_RS21695 or WP_000154044.1) or (WP_001256538.1 or BD56_RS17025)

20. myristoyl-cardiolipin synthase, EC 2.7.8.-
   2 Phosphatidylglycerol (ditetradecanoyl, n-C14:0) <=> cardiolipin (tetratetradecanoyl, n-C14:0) + Glycerol  (cytosol)
   Genes: BD56_RS19520

21. palmitoyl-cardiolipin synthase, EC 2.7.8.-
   2 Phosphatidylglycerol (dihexadecanoyl, n-C16:0) <=> cardiolipin (tetrahexadecanoyl, n-C16:0) + Glycerol  (cytosol)
   Genes: BD56_RS19520

22. stearoyl-cardiolipin synthase, EC 2.7.8.-
   2 Phosphatidylglycerol (dioctadecanoyl, n-C18:0) <=> cardiolipin (tetraoctadecanoyl, n-C18:0) + Glycerol  (cytosol)
   Genes: BD56_RS19520

23. anteisopentadecanoyl-cardiolipin synthase, EC 2.7.8.-
   2 Phosphatidylglycerol (12-methyl-tetradecanoyl, anteiso-C15) <=> cardiolipin (12-methyl-tetradecanoyl, anteiso-C15) + Glycerol  (cytosol)
   Genes: BD56_RS19520

24. anteisoheptadecanoyl-cardiolipin synthase, EC 2.7.8.-
   2 Phosphatidylglycerol (14-methyl-hexadecanoyl, anteiso-C17) <=> cardiolipin (14-methyl-hexadecanoyl, anteiso-C17) + Glycerol  (cytosol)
   Genes: BD56_RS19520

25. isotetradecanoyl-cardiolipin synthase, EC 2.7.8.-
   2 Phosphatidylglycerol (12-methyltridecanoyl, iso-C14) <=> cardiolipin (12-methyl-tridecanoyl, iso-C14) + Glycerol  (cytosol)
   Genes: BD56_RS19520

26. isopentadecanoyl-cardiolipin synthase, EC 2.7.8.-
   2 Phosphatidylglycerol (13-methyltetradecanoyl, iso-C15) <=> cardiolipin (13-methyl-tetradecanoyl, iso-C15) + Glycerol  (cytosol)
   Genes: BD56_RS19520

27. isohexadecanoyl-cardiolipin synthase, EC 2.7.8.-
   2 Phosphatidylglycerol (14-methylpentadecanoyl, iso-C16) <=> cardiolipin (14-methyl-pentadecanoyl, iso-C16) + Glycerol  (cytosol)
   Genes: BD56_RS19520

28. isoheptadecanoyl-cardiolipin synthase, EC 2.7.8.-
   2 Phosphatidylglycerol (15-methyl-hexadecanoyl, iso-C17) <=> cardiolipin (15-methyl-hexadecanoyl, iso-C17) + Glycerol  (cytosol)
   Genes: BD56_RS19520

29. Glycerol dehydrogenase, EC 1.1.1.6
   Glycerol + Nicotinamide adenine dinucleotide => glycerone + proton + Nicotinamide adenine dinucleotide - reduced  (cytosol)
   Genes: (BD56_RS04360 or BD56_RS20700 or WP_000374004.1) or (BD56_RS04360 or BD56_RS20700 or WP_000374004.1)

30. Glycerol Kinase, EC 2.7.1.30
   ATP + Glycerol => ADP + Glycerol 3-phosphate + proton  (cytosol)
   Genes: BD56_RS04255 or WP_029208390.1

31. glycerol-3-phosphate acyltransferase (C12:0), EC 2.3.1.15
   Dodecanoyl-ACP (n-C12:0ACP) + Glycerol 3-phosphate => 1-acyl-sn-glycerol 3-phosphate(2-) + acyl carrier protein  (cytosol)
   Genes: (WP_001272796.1 or BD56_RS17390) or (BD56_RS18080 and BD56_RS06935)

32. 1-tetradecanoyl-sn-glycerol 3-phosphate O-acyltransferase (n-C12:0), EC 2.3.1.51
   1-acyl-sn-glycerol 3-phosphate(2-) + Dodecanoyl-ACP (n-C12:0ACP) => acyl carrier protein + 1,2-didodecanoyl-sn-glycerol 3-phosphate  (cytosol)
   Genes: BD56_RS07115 or WP_000965712.1 or WP_001162818.1

33. CDP-diacylglycerol synthetase (n-C12:0), EC 2.7.7.41
   CTP + proton + 1,2-didodecanoyl-sn-glycerol 3-phosphate => CDP-1,2-didodecanoylglycerol + Diphosphate  (cytosol)
   Genes: WP_000922446.1 or BD56_RS16560 or BD56_RS22970

34. CDP-Diacylglycerol pyrophostatase (n-C12:0), EC 3.6.1.26
   CDP-1,2-didodecanoylglycerol + Water => CMP + 2 proton + 1,2-didodecanoyl-sn-glycerol 3-phosphate  (cytosol)
   Genes: BD56_RS04215 or WP_000708994.1

35. Phosphatidylglycerol synthase (n-C12:0), EC 2.7.8.5
   CDP-1,2-didodecanoylglycerol + Glycerol 3-phosphate => CMP + proton + Phosphatidylglycerophosphate (didodecanoyl, n-C12:0)  (cytosol)
   Genes: BD56_RS16565 or WP_001160187.1 or BD56_RS13570

36. phosphatidylglycerol phosphate phosphatase (n-C14:0), EC 3.1.3.27
   Water + Phosphatidylglycerophosphate (didodecanoyl, n-C12:0) => Phosphatidylglycerol (didodecanoyl, n-C12:0) + hydrogenphosphate  (cytosol)
   Genes: (WP_000154044.1 or BD56_RS21695) or (BD56_RS17025 or WP_001256538.1)

37. Phosphatidylserine syntase (n-C12:0), EC 2.7.8.8
   CDP-1,2-didodecanoylglycerol + L-serine => CMP + proton + phosphatidylserine (didodecanoyl, n-C12:0)  (cytosol)
   Genes: BD56_RS09865

38. Phosphatidylserine decarboxylase (n-C12:0), EC 4.1.1.65
   proton + phosphatidylserine (didodecanoyl, n-C12:0) => Carbon dioxide + phosphatidylethanolamine (didodecanoyl, n-C12:0)  (cytosol)
   Genes: BD56_RS01555

39. Lysophospholipase L1 (2-acylglycerophosphotidate, n-C12:0), EC 3.1.1.5
   1-acyl-sn-glycerol 3-phosphate(2-) + Water => laurate + Glycerol 3-phosphate + proton  (cytosol)
   Genes: WP_000487654.1 or BD56_RS02640

40. glycerol-3-phosphate acyltransferase (C14:0), EC 2.3.1.15
   Glycerol 3-phosphate + Myristoyl-ACP (n-C14:0ACP) => 1-tetradecanoyl-sn-glycerol 3-phosphate + acyl carrier protein  (cytosol)
   Genes: (BD56_RS17390 or WP_001272796.1) or (BD56_RS06935 and BD56_RS18080)

41. 1-tetradecanoyl-sn-glycerol 3-phosphate O-acyltransferase (n-C14:0), EC 2.3.1.51
   1-tetradecanoyl-sn-glycerol 3-phosphate + Myristoyl-ACP (n-C14:0ACP) => acyl carrier protein + 1,2-ditetradecanoyl-sn-glycerol 3-phosphate  (cytosol)
   Genes: BD56_RS07115 or WP_000965712.1 or WP_001162818.1

42. Lysophospholipase L1 (2-acylglycerophosphotidate, n-C14:0), EC 3.1.1.5
   1-tetradecanoyl-sn-glycerol 3-phosphate + Water => Glycerol 3-phosphate + proton + tetradecanoate (n-C14:0)  (cytosol)
   Genes: BD56_RS02640 or WP_000487654.1

43. glycerol-3-phosphate acyltransferase (C14:1), EC 2.3.1.15
   Glycerol 3-phosphate + cis-tetradec-7-enoyl-[acyl-carrier protein] (n-C14:1) => 1-tetradec-7-enoyl-sn-glycerol 3-phosphate + acyl carrier protein  (cytosol)
   Genes: (BD56_RS17390 or WP_001272796.1) or (BD56_RS06935 and BD56_RS18080)

44. 1-tetradec-7-enoyl-sn-glycerol 3-phosphate O-acyltransferase (n-C14:1), EC 2.3.1.51
   1-tetradec-7-enoyl-sn-glycerol 3-phosphate + cis-tetradec-7-enoyl-[acyl-carrier protein] (n-C14:1) => acyl carrier protein + 1,2-ditetradec-7-enoyl-sn-glycerol 3-phosphate  (cytosol)
   Genes: WP_001162818.1 or WP_000965712.1 or BD56_RS07115

45. CDP-diacylglycerol synthetase (n-C14:1), EC 2.7.7.41
   CTP + proton + 1,2-ditetradec-7-enoyl-sn-glycerol 3-phosphate => CDP-1,2-ditetradec-7-enoylglycerol + Diphosphate  (cytosol)
   Genes: BD56_RS22970 or BD56_RS16560 or WP_000922446.1

46. CDP-Diacylglycerol pyrophostatase (n-C14:1), EC 3.6.1.26
   CDP-1,2-ditetradec-7-enoylglycerol + Water => CMP + 2 proton + 1,2-ditetradec-7-enoyl-sn-glycerol 3-phosphate  (cytosol)
   Genes: BD56_RS04215 or WP_000708994.1

47. Phosphatidylglycerol synthase (n-C14:1), EC 2.7.8.5
   CDP-1,2-ditetradec-7-enoylglycerol + Glycerol 3-phosphate => CMP + proton + Phosphatidylglycerophosphate (ditetradec-7-enoyl, n-C14:1)  (cytosol)
   Genes: BD56_RS16565 or WP_001160187.1 or BD56_RS13570

48. phosphatidylglycerol phosphate phosphatase (n-C14:1), EC 3.1.3.27
   Water + Phosphatidylglycerophosphate (ditetradec-7-enoyl, n-C14:1) => Phosphatidylglycerol (ditetradec-7-enoyl, n-C14:1) + hydrogenphosphate  (cytosol)
   Genes: (BD56_RS21695 or WP_000154044.1) or (WP_001256538.1 or BD56_RS17025)

49. Phosphatidylserine syntase (n-C14:1), EC 2.7.8.8
   CDP-1,2-ditetradec-7-enoylglycerol + L-serine => CMP + proton + phosphatidylserine (ditetradec-7-enoyl, n-C14:1)  (cytosol)
   Genes: BD56_RS09865

50. Phosphatidylserine decarboxylase (n-C14:1), EC 4.1.1.65
   proton + phosphatidylserine (ditetradec-7-enoyl, n-C14:1) => Carbon dioxide + phosphatidylethanolamine (ditetradec-7-enoyl, n-C14:1)  (cytosol)
   Genes: BD56_RS01555

51. Lysophospholipase L1 (2-acylglycerophosphotidate, n-C14:1), EC 3.1.1.5
   1-tetradec-7-enoyl-sn-glycerol 3-phosphate + Water => Glycerol 3-phosphate + proton + tetradecenoate (n-C14:1)  (cytosol)
   Genes: BD56_RS02640 or WP_000487654.1

52. glycerol-3-phosphate acyltransferase (C16:0), EC 2.3.1.15
   Glycerol 3-phosphate + Palmitoyl-ACP (n-C16:0ACP) => 1-hexadecanoyl-sn-glycerol 3-phosphate + acyl carrier protein  (cytosol)
   Genes: (BD56_RS17390 or WP_001272796.1) or (BD56_RS06935 and BD56_RS18080)

53. palmitoyl-1-acylglycerol-3-phosphate O-acyltransferase, EC 2.3.1.51
   1-hexadecanoyl-sn-glycerol 3-phosphate + Palmitoyl-CoA (n-C16:0CoA) => Coenzyme A + 1,2-dihexadecanoyl-sn-glycerol 3-phosphate  (cytosol)
   Genes: BD56_RS07115 or WP_000965712.1 or WP_001162818.1

54. CDP-diacylglycerol synthetase (n-C16:0), EC 2.7.7.41
   CTP + proton + 1,2-dihexadecanoyl-sn-glycerol 3-phosphate => CDP-1,2-dihexadecanoylglycerol + Diphosphate  (cytosol)
   Genes: BD56_RS16560 or WP_000922446.1 or BD56_RS22970

55. CDP-Diacylglycerol pyrophostatase (n-C16:0), EC 3.6.1.26
   CDP-1,2-dihexadecanoylglycerol + Water => CMP + 2 proton + 1,2-dihexadecanoyl-sn-glycerol 3-phosphate  (cytosol)
   Genes: BD56_RS04215 or WP_000708994.1

56. Phosphatidylglycerol synthase (n-C16:0), EC 2.7.8.5
   CDP-1,2-dihexadecanoylglycerol + Glycerol 3-phosphate => CMP + proton + Phosphatidylglycerophosphate (dihexadecanoyl, n-C16:0)  (cytosol)
   Genes: BD56_RS13570 or BD56_RS16565 or WP_001160187.1

57. phosphatidylglycerol phosphate phosphatase (n-C16:0), EC 3.1.3.27
   Water + Phosphatidylglycerophosphate (dihexadecanoyl, n-C16:0) => Phosphatidylglycerol (dihexadecanoyl, n-C16:0) + hydrogenphosphate  (cytosol)
   Genes: (WP_000154044.1 or BD56_RS21695) or (BD56_RS17025 or WP_001256538.1)

58. Phosphatidylserine syntase (n-C16:0), EC 2.7.8.8
   CDP-1,2-dihexadecanoylglycerol + L-serine => CMP + proton + phosphatidylserine (dihexadecanoyl, n-C16:0)  (cytosol)
   Genes: BD56_RS09865

59. Phosphatidylserine decarboxylase (n-C16:0), EC 4.1.1.65
   proton + phosphatidylserine (dihexadecanoyl, n-C16:0) => Carbon dioxide + phosphatidylethanolamine (dihexadecanoyl, n-C16:0)  (cytosol)
   Genes: BD56_RS01555

60. 1-hexadecanoyl-sn-glycerol 3-phosphate O-acyltransferase (n-C16:0), EC 2.3.1.51
   1-hexadecanoyl-sn-glycerol 3-phosphate + Palmitoyl-ACP (n-C16:0ACP) => acyl carrier protein + 1,2-dihexadecanoyl-sn-glycerol 3-phosphate  (cytosol)
   Genes: WP_001162818.1 or BD56_RS07115 or WP_000965712.1

61. Lysophospholipase L1 (2-acylglycerophosphotidate, n-C16:0), EC 3.1.1.5
   1-hexadecanoyl-sn-glycerol 3-phosphate + Water => Glycerol 3-phosphate + proton + Hexadecanoate (n-C16:0)  (cytosol)
   Genes: BD56_RS02640 or WP_000487654.1

62. glycerol-3-phosphate acyltransferase (C16:1), EC 2.3.1.15
   Glycerol 3-phosphate + cis-hexadec-9-enoyl-[acyl-carrier protein] (n-C16:1) => 1-hexadec-9-enoyl-sn-glycerol 3-phosphate + acyl carrier protein  (cytosol)
   Genes: (WP_001272796.1 or BD56_RS17390) or (BD56_RS18080 and BD56_RS06935)

63. 1-hexadec-7-enoyl-sn-glycerol 3-phosphate O-acyltransferase (n-C16:1), EC 2.3.1.51
   1-hexadec-9-enoyl-sn-glycerol 3-phosphate + cis-hexadec-9-enoyl-[acyl-carrier protein] (n-C16:1) => acyl carrier protein + 1,2-dihexadec-9-enoyl-sn-glycerol 3-phosphate  (cytosol)
   Genes: WP_001162818.1 or WP_000965712.1 or BD56_RS07115

64. CDP-diacylglycerol synthetase (n-C16:1), EC 2.7.7.41
   CTP + proton + 1,2-dihexadec-9-enoyl-sn-glycerol 3-phosphate => CDP-1,2-dihexadec-9-enoylglycerol + Diphosphate  (cytosol)
   Genes: BD56_RS16560 or WP_000922446.1 or BD56_RS22970

65. CDP-Diacylglycerol pyrophostatase (n-C16:1), EC 3.6.1.26
   CDP-1,2-dihexadec-9-enoylglycerol + Water => CMP + 2 proton + 1,2-dihexadec-9-enoyl-sn-glycerol 3-phosphate  (cytosol)
   Genes: WP_000708994.1 or BD56_RS04215

66. Phosphatidylglycerol synthase (n-C16:1), EC 2.7.8.5
   CDP-1,2-dihexadec-9-enoylglycerol + Glycerol 3-phosphate => CMP + proton + Phosphatidylglycerophosphate (dihexadec-9-enoyl, n-C16:1)  (cytosol)
   Genes: WP_001160187.1 or BD56_RS16565 or BD56_RS13570

67. phosphatidylglycerol phosphate phosphatase (n-C16:1), EC 3.1.3.27
   Water + Phosphatidylglycerophosphate (dihexadec-9-enoyl, n-C16:1) => Phosphatidylglycerol (dihexadec-9-enoyl, n-C16:1) + hydrogenphosphate  (cytosol)
   Genes: (BD56_RS21695 or WP_000154044.1) or (WP_001256538.1 or BD56_RS17025)

68. Phosphatidylserine syntase (n-C16:1), EC 2.7.8.8
   CDP-1,2-dihexadec-9-enoylglycerol + L-serine => CMP + proton + phosphatidylserine (dihexadec-9-enoyl, n-C16:1)  (cytosol)
   Genes: BD56_RS09865

69. Phosphatidylserine decarboxylase (n-C16:1), EC 4.1.1.65
   proton + phosphatidylserine (dihexadec-9-enoyl, n-C16:1) => Carbon dioxide + phosphatidylethanolamine (dihexadec-9enoyl, n-C16:1)  (cytosol)
   Genes: BD56_RS01555

70. Lysophospholipase L1 (2-acylglycerophosphotidate, n-C16:1), EC 3.1.1.5
   1-hexadec-9-enoyl-sn-glycerol 3-phosphate + Water => Glycerol 3-phosphate + proton + Hexadecenoate (n-C16:1)  (cytosol)
   Genes: WP_000487654.1 or BD56_RS02640

71. glycerol-3-phosphate acyltransferase (C18:0), EC 2.3.1.15
   Glycerol 3-phosphate + Octadecanoyl-ACP (n-C18:0ACP) => 1-octadecanoyl-sn-glycerol 3-phosphate + acyl carrier protein  (cytosol)
   Genes: (WP_001272796.1 or BD56_RS17390) or (BD56_RS06935 and BD56_RS18080)

72. stearoyl-1-acylglycerol-3-phosphate O-acyltransferase, EC 2.3.1.51
   1-octadecanoyl-sn-glycerol 3-phosphate + Stearoyl-CoA (n-C18:0CoA) => Coenzyme A + 1,2-dioctadecanoyl-sn-glycerol 3-phosphate  (cytosol)
   Genes: WP_000965712.1 or BD56_RS07115 or WP_001162818.1

73. CDP-diacylglycerol synthetase (n-C18:0), EC 2.7.7.41
   CTP + proton + 1,2-dioctadecanoyl-sn-glycerol 3-phosphate => CDP-1,2-dioctadecanoylglycerol + Diphosphate  (cytosol)
   Genes: BD56_RS22970 or WP_000922446.1 or BD56_RS16560

74. CDP-Diacylglycerol pyrophostatase (n-C18:0), EC 3.6.1.26
   CDP-1,2-dioctadecanoylglycerol + Water => CMP + 2 proton + 1,2-dioctadecanoyl-sn-glycerol 3-phosphate  (cytosol)
   Genes: BD56_RS04215 or WP_000708994.1

75. Phosphatidylglycerol synthase (n-C18:0), EC 2.7.8.5
   CDP-1,2-dioctadecanoylglycerol + Glycerol 3-phosphate => CMP + proton + Phosphatidylglycerophosphate (dioctadecanoyl, n-C18:0)  (cytosol)
   Genes: WP_001160187.1 or BD56_RS16565 or BD56_RS13570

76. phosphatidylglycerol phosphate phosphatase (n-C18:0), EC 3.1.3.27
   Water + Phosphatidylglycerophosphate (dioctadecanoyl, n-C18:0) => Phosphatidylglycerol (dioctadecanoyl, n-C18:0) + hydrogenphosphate  (cytosol)
   Genes: (WP_000154044.1 or BD56_RS21695) or (WP_001256538.1 or BD56_RS17025)

77. Phosphatidylserine syntase (n-C18:0), EC 2.7.8.8
   CDP-1,2-dioctadecanoylglycerol + L-serine => CMP + proton + phosphatidylserine (dioctadecanoyl, n-C18:0)  (cytosol)
   Genes: BD56_RS09865

78. Phosphatidylserine decarboxylase (n-C18:0), EC 4.1.1.65
   proton + phosphatidylserine (dioctadecanoyl, n-C18:0) => Carbon dioxide + phosphatidylethanolamine (dioctadecanoyl, n-C18:0)  (cytosol)
   Genes: BD56_RS01555

79. 1-octadecanoyl-sn-glycerol 3-phosphate O-acyltransferase (n-C18:0), EC 2.3.1.51
   1-octadecanoyl-sn-glycerol 3-phosphate + Octadecanoyl-ACP (n-C18:0ACP) => acyl carrier protein + 1,2-dioctadecanoyl-sn-glycerol 3-phosphate  (cytosol)
   Genes: WP_000965712.1 or BD56_RS07115 or WP_001162818.1

80. Lysophospholipase L1 (2-acylglycerophosphotidate, n-C18:0), EC 3.1.1.5
   1-octadecanoyl-sn-glycerol 3-phosphate + Water => Glycerol 3-phosphate + proton + octadecanoate (n-C18:0)  (cytosol)
   Genes: BD56_RS02640 or WP_000487654.1

81. glycerol-3-phosphate acyltransferase (C18:1), EC 2.3.1.15
   Glycerol 3-phosphate + cis-octadec-11-enoyl-[acyl-carrier protein] (n-C18:1) => 1-octadec-11-enoyl-sn-glycerol 3-phosphate + acyl carrier protein  (cytosol)
   Genes: (BD56_RS17390 or WP_001272796.1) or (BD56_RS06935 and BD56_RS18080)

82. 1-octadec-7-enoyl-sn-glycerol 3-phosphate O-acyltransferase (n-C18:1), EC 2.3.1.51
   1-octadec-11-enoyl-sn-glycerol 3-phosphate + cis-octadec-11-enoyl-[acyl-carrier protein] (n-C18:1) => acyl carrier protein + 1,2-dioctadec-11-enoyl-sn-glycerol 3-phosphate  (cytosol)
   Genes: WP_001162818.1 or WP_000965712.1 or BD56_RS07115

83. CDP-diacylglycerol synthetase (n-C18:1), EC 2.7.7.41
   CTP + proton + 1,2-dioctadec-11-enoyl-sn-glycerol 3-phosphate => CDP-1,2-dioctadec-11-enoylglycerol + Diphosphate  (cytosol)
   Genes: WP_000922446.1 or BD56_RS16560 or BD56_RS22970

84. CDP-Diacylglycerol pyrophostatase (n-C18:1), EC 3.6.1.26
   CDP-1,2-dioctadec-11-enoylglycerol + Water => CMP + 2 proton + 1,2-dioctadec-11-enoyl-sn-glycerol 3-phosphate  (cytosol)
   Genes: WP_000708994.1 or BD56_RS04215

85. Phosphatidylglycerol synthase (n-C18:1), EC 2.7.8.5
   CDP-1,2-dioctadec-11-enoylglycerol + Glycerol 3-phosphate => CMP + proton + Phosphatidylglycerophosphate (dioctadec-11-enoyl, n-C18:1)  (cytosol)
   Genes: BD56_RS13570 or WP_001160187.1 or BD56_RS16565

86. phosphatidylglycerol phosphate phosphatase (n-C18:1), EC 3.1.3.27
   Water + Phosphatidylglycerophosphate (dioctadec-11-enoyl, n-C18:1) => Phosphatidylglycerol (dioctadec-11-enoyl, n-C18:1) + hydrogenphosphate  (cytosol)
   Genes: (WP_000154044.1 or BD56_RS21695) or (BD56_RS17025 or WP_001256538.1)

87. Phosphatidylserine syntase (n-C18:1), EC 2.7.8.8
   CDP-1,2-dioctadec-11-enoylglycerol + L-serine => CMP + proton + phosphatidylserine (dioctadec-11-enoyl, n-C18:1)  (cytosol)
   Genes: BD56_RS09865

88. Phosphatidylserine decarboxylase (n-C18:1), EC 4.1.1.65
   proton + phosphatidylserine (dioctadec-11-enoyl, n-C18:1) => Carbon dioxide + phosphatidylethanolamine (dioctadec-11-enoyl, n-C18:1)  (cytosol)
   Genes: BD56_RS01555

89. Lysophospholipase L1 (2-acylglycerophosphotidate, n-C18:1), EC 3.1.1.5
   1-octadec-11-enoyl-sn-glycerol 3-phosphate + Water => Glycerol 3-phosphate + proton + octadecenoate (n-C18:1)  (cytosol)
   Genes: WP_000487654.1 or BD56_RS02640

90. anteisopentadecanoyl-glycerol-3-phosphate O-acyltransferase, EC 2.3.1.15
   fa4coa,Anteiso-C15:0 CoA Anteisopentadecanoyl-CoA + Glycerol 3-phosphate + proton => 1-anteisopentadecanoyl-sn-glycerol 3-phosphate (12-methyl-tetradecanoyl, anteiso-C15) + Coenzyme A  (cytosol)
   Genes: (WP_001272796.1 or BD56_RS17390) or (BD56_RS18080 and BD56_RS06935)

91. anteisopentadecanoyl-1-acylglycerol-3-phosphate O-acyltransferase, EC 2.3.1.51
   1-anteisopentadecanoyl-sn-glycerol 3-phosphate (12-methyl-tetradecanoyl, anteiso-C15) + fa4coa,Anteiso-C15:0 CoA Anteisopentadecanoyl-CoA => Coenzyme A + proton + 1,2-dianteisopentadecanoyl-sn-glycerol 3-phosphate (12-methyl-tetradecanoyl, anteiso-C15)  (cytosol)
   Genes: WP_001162818.1 or WP_000965712.1 or BD56_RS07115

92. anteisopentadecanoyl-phosphatidate cytidylyltransferase, EC 2.7.7.41
   CTP + proton + 1,2-dianteisopentadecanoyl-sn-glycerol 3-phosphate (12-methyl-tetradecanoyl, anteiso-C15) => CDP-1,2-dianteisopentadecanoylglycerol (12-methyl-tetradecanoyl, anteiso-C15) + Diphosphate  (cytosol)
   Genes: BD56_RS16560 or WP_000922446.1 or BD56_RS22970

93. anteisopentadecanoyl-CDPdiacylglycerolsn-glycerol-3-phosphate 3-phosphatidyltransferase, EC 2.7.8.5
   CDP-1,2-dianteisopentadecanoylglycerol (12-methyl-tetradecanoyl, anteiso-C15) + Glycerol 3-phosphate => CMP + proton + Phosphatidylglycerophosphate (12-methyl-tetradecanoyl, anteiso-C15)  (cytosol)
   Genes: BD56_RS13570 or WP_001160187.1 or BD56_RS16565

94. anteisopentadecanoyl-Phosphatidylglycerophosphate phosphohydrolase, EC 3.1.3.27
   Water + Phosphatidylglycerophosphate (12-methyl-tetradecanoyl, anteiso-C15) => Phosphatidylglycerol (12-methyl-tetradecanoyl, anteiso-C15) + hydrogenphosphate  (cytosol)
   Genes: (BD56_RS21695 or WP_000154044.1) or (BD56_RS17025 or WP_001256538.1)

95. anteisopentadecanoyl-CDPdiacylglycerol-serine O-phosphatidyltransferase, EC 2.7.8.8
   CDP-1,2-dianteisopentadecanoylglycerol (12-methyl-tetradecanoyl, anteiso-C15) + L-serine => CMP + proton + Phosphatidylserine (12-methyl-tetradecanoyl, anteiso-C15)  (cytosol)
   Genes: BD56_RS09865

96. anteisopentadecanoyl-phosphatidylserine decarboxylase, EC 4.1.1.65
   proton + Phosphatidylserine (12-methyl-tetradecanoyl, anteiso-C15) => Carbon dioxide + Phosphatidylethanolamine (12-methyl-tetradecanoyl, anteiso-C15)  (cytosol)
   Genes: BD56_RS01555

97. anteisoheptadecanoyl-glycerol-3-phosphate O-acyltransferase, EC 2.3.1.15
   fa12coa,Anteiso-C17:0 CoA Anteisoheptadecanoyl-CoA + Glycerol 3-phosphate => 1-anteisoheptadecanoyl-sn-glycerol 3-phosphate (14-methyl-hexadecanoyl, anteiso-C17) + Coenzyme A  (cytosol)
   Genes: (WP_001272796.1 or BD56_RS17390) or (BD56_RS06935 and BD56_RS18080)

98. anteisoheptadecanoyl-1-acylglycerol-3-phosphate O-acyltransferase, EC 2.3.1.51
   1-anteisoheptadecanoyl-sn-glycerol 3-phosphate (14-methyl-hexadecanoyl, anteiso-C17) + fa12coa,Anteiso-C17:0 CoA Anteisoheptadecanoyl-CoA => Coenzyme A + 1,2-dianteisoheptadecanoyl-sn-glycerol 3-phosphate (14-methyl-hexadecanoyl, anteiso-C17)  (cytosol)
   Genes: BD56_RS07115 or WP_000965712.1 or WP_001162818.1

99. anteisoheptadecanoyl-phosphatidate cytidylyltransferase, EC 2.7.7.41
   CTP + proton + 1,2-dianteisoheptadecanoyl-sn-glycerol 3-phosphate (14-methyl-hexadecanoyl, anteiso-C17) => CDP-1,2-dianteisoheptadecanoylglycerol (14-methyl-hexadecanoyl, anteiso-C17) + Diphosphate  (cytosol)
   Genes: BD56_RS22970 or WP_000922446.1 or BD56_RS16560

100. anteisoheptadecanoyl-CDPdiacylglycerolsn-glycerol-3-phosphate 3-phosphatidyltransferase, EC 2.7.8.5
   CDP-1,2-dianteisoheptadecanoylglycerol (14-methyl-hexadecanoyl, anteiso-C17) + Glycerol 3-phosphate => CMP + proton + Phosphatidylglycerophosphate (14-methyl-hexadecanoyl, anteiso-C17)  (cytosol)
   Genes: WP_001160187.1 or BD56_RS16565 or BD56_RS13570

101. anteisoheptadecanoyl-Phosphatidylglycerophosphate phosphohydrolase, EC 3.1.3.27
   Water + Phosphatidylglycerophosphate (14-methyl-hexadecanoyl, anteiso-C17) => Phosphatidylglycerol (14-methyl-hexadecanoyl, anteiso-C17) + hydrogenphosphate  (cytosol)
   Genes: (BD56_RS21695 or WP_000154044.1) or (WP_001256538.1 or BD56_RS17025)

102. anteisoheptadecanoyl-CDPdiacylglycerol-serine O-phosphatidyltransferase, EC 2.7.8.8
   CDP-1,2-dianteisoheptadecanoylglycerol (14-methyl-hexadecanoyl, anteiso-C17) + L-serine => CMP + proton + Phosphatidylserine (14-methyl-hexadecanoyl, anteiso-C17)  (cytosol)
   Genes: BD56_RS09865

103. anteisoheptadecanoyl-phosphatidylserine decarboxylase, EC 4.1.1.65
   proton + Phosphatidylserine (14-methyl-hexadecanoyl, anteiso-C17) => Carbon dioxide + Phosphatidylethanolamine (14-methyl-hexadecanoyl, anteiso-C17)  (cytosol)
   Genes: BD56_RS01555

104. isotetradecanoyl-glycerol-3-phosphate O-acyltransferase, EC 2.3.1.15
   Glycerol 3-phosphate + proton + fa1coa,Iso-C14:0 CoA Isotetradecanoyl-CoA => 1-isotetradecanoyl-sn-glycerol 3-phosphate (12-methyl-tridecanoyl, iso-C14) + Coenzyme A  (cytosol)
   Genes: (BD56_RS17390 or WP_001272796.1) or (BD56_RS18080 and BD56_RS06935)